Fatty acid metabolism in Yarrowia lipolytica
Subsystem of v4.1.2 (Halion1/dFBA-Y.lipo), a genome-scale metabolic model of Yarrowia lipolytica. It holds 106 reactions and 33 genes.

reaction | equation | compartment | EC | gene rule | PMID
acetyl-CoA C-acyltransferase (palmitoyl-CoA) | 3-oxooctadecanoyl-CoA + CoA → acetyl-CoA + palmitoyl-CoA | peroxisome | 2.3.1.16 | YALI0E18568g | -
acyl-CoA oxidase (hexadecanoyl-CoA) | oxygen + palmitoyl-CoA → hexadec-2-enoyl-CoA + hydrogen peroxide | peroxisome | 1.3.3.6 | YALI0D24750g | -
fatty-acid--CoA ligase (hexadecanoate) | ATP + CoA + palmitate ⇌ AMP + palmitoyl-CoA + diphosphate | peroxisome | 6.2.1.3 | YALI0E16016g | -
acetyl-CoA C-acyltransferase (tetracosanoyl-CoA) | 3-oxohexacosanoyl-CoA + CoA → acetyl-CoA + tetracosanoyl-CoA | peroxisome | 2.3.1.16 | YALI0E18568g | -
acyl-CoA oxidase (tetracosanoyl-CoA) | oxygen + tetracosanoyl-CoA → hydrogen peroxide + trans-tetracos-2-enoyl-CoA | peroxisome | 1.3.3.6 | YALI0E32835g or YALI0E06567g or YALI0D24750g or YALI0C23859g or YALI0E27654g or YALI0F10857g | 12697341
acetyl-CoA C-acyltransferase (myristoyl-CoA) | 3-oxopalmitoyl-CoA + CoA → acetyl-CoA + myristoyl-CoA | peroxisome | 2.3.1.16 | YALI0E18568g | -
acyl-CoA oxidase (tetradecanoyl-CoA) | myristoyl-CoA + oxygen → hydrogen peroxide + trans-tetradec-2-enoyl-CoA | peroxisome | 1.3.3.6 | YALI0D24750g | -
fatty-acid--CoA ligase (tetradecanoate) | ATP + CoA + myristate ⇌ AMP + myristoyl-CoA + diphosphate | peroxisome | 6.2.1.3 | YALI0E16016g | -
acetyl-CoA C-acetyltransferase | 2 acetyl-CoA → acetoacetyl-CoA + CoA | cytoplasm | 2.3.1.9 | YALI0B08536g or YALI0E11099g | -
acetyl-CoA C-acetyltransferase | 2 acetyl-CoA → acetoacetyl-CoA + CoA | mitochondrion | 2.3.1.9 | YALI0B08536g or YALI0E11099g | -
acetyl-CoA C-acyltransferase (lauroyl-CoA) | 3-oxotetradecanoyl-CoA + CoA → acetyl-CoA + lauroyl-CoA | peroxisome | 2.3.1.16 | YALI0E18568g | -
acyl-CoA oxidase (dodecanoyl-CoA) | lauroyl-CoA + oxygen → hydrogen peroxide + trans-dodec-2-enoyl-CoA | peroxisome | 1.3.3.6 | YALI0D24750g | -
fatty-acid--CoA ligase (dodecanoate) | ATP + CoA + laurate ⇌ AMP + lauroyl-CoA + diphosphate | peroxisome | 6.2.1.3 | YALI0E16016g | -
acetyl-CoA C-acyltransferase (octanoyl-CoA) | 3-oxodecanoyl-CoA + CoA → acetyl-CoA + octanoyl-CoA | peroxisome | 2.3.1.16 | YALI0E18568g | -
fatty-acid--CoA ligase (octanoate) | ATP + CoA + octanoate ⇌ AMP + octanoyl-CoA + diphosphate | peroxisome | 6.2.1.3 | YALI0E16016g | -
acyl-CoA oxidase (octanoyl-CoA) | octanoyl-CoA + oxygen → hydrogen peroxide + trans-oct-2-enoyl-CoA | peroxisome | 1.3.3.6 | YALI0D24750g or YALI0D27654g or YALI0C23859g | 12697341
acetyl-CoA C-acyltransferase (decanoyl-CoA) | 3-oxolauroyl-CoA + CoA → acetyl-CoA + decanoyl-CoA | peroxisome | 2.3.1.16 | YALI0E18568g | -
acyl-CoA oxidase (decanoyl-CoA) | decanoyl-CoA + oxygen → hydrogen peroxide + trans-dec-2-enoyl-CoA | peroxisome | 1.3.3.6 | YALI0D24750g | -
fatty-acid--CoA ligase (decanoate) | ATP + CoA + decanoate ⇌ AMP + decanoyl-CoA + diphosphate | peroxisome | 6.2.1.3 | YALI0E16016g | -
acetyl-Coa carboxylase | acetyl-CoA + ATP + bicarbonate → ADP + H+ + phosphate + malonyl-CoA | mitochondrion | 6.3.4.14, 6.4.1.2 | YALI0C11407g | 14761959
malonyl-CoA-ACP transacylase | ACP1 + malonyl-CoA ⇌ carboxyacetyl-ACP + CoA | mitochondrion | 2.3.1.39 | (YALI0F30679g and YALI0A19096g and YALI0C19624g and YALI0D14850g) or (YALI0D24629g and YALI0F29975g and YALI0E18590g) | 15387819
B-ketoacyl-ACP synthase (acetoacetyl-ACP) | acetyl-ACP + carboxyacetyl-ACP + H+ → CO2 + ACP1 + acetoacetyl-ACP | mitochondrion | 2.3.1.41 | (YALI0F30679g and YALI0D14850g) or (YALI0F30679g and YALI0D24629g) | 8412701
3-oxoacyl-ACP reductase (3-hydroxybutanoyl-ACP) | H+ + NADPH + acetoacetyl-ACP → NADP(+) + 3-hydroxybutanoyl-ACP | mitochondrion | 1.1.1.100 | YALI0C19965g or YALI0D05929g or YALI0F29975g | 9388293
B-ketoacyl-ACP synthase (3-oxo-hexanoyl-ACP) | carboxyacetyl-ACP + H+ + butanoyl-ACP → CO2 + ACP1 + 3-oxo-hexanoyl-ACP | mitochondrion | 2.3.1.41 | (YALI0F30679g and YALI0D14850g) or (YALI0F30679g and YALI0D24629g) | 8412701
3-oxoacyl-ACP reductase (3-hydroxyhexanoyl-ACP) | H+ + NADPH + 3-oxo-hexanoyl-ACP → NADP(+) + 3-hydroxyhexanoyl-ACP | mitochondrion | 1.1.1.100 | YALI0C19965g or YALI0D05929g or YALI0F29975g | 9388293
B-ketoacyl-ACP synthase (3-oxo-octanoyl-ACP) | carboxyacetyl-ACP + H+ + hexanoyl-ACP → CO2 + ACP1 + 3-oxo-octanoyl-ACP | mitochondrion | 2.3.1.41 | (YALI0F30679g and YALI0D14850g) or (YALI0F30679g and YALI0D24629g) | 8412701
3-oxoacyl-ACP reductase (3-hydroxyoctanoyl-ACP) | H+ + NADPH + 3-oxo-octanoyl-ACP → NADP(+) + 3-hydroxyoctanoyl-ACP | mitochondrion | 1.1.1.100 | YALI0C19965g or YALI0D05929g or YALI0F29975g | 9388293
acetyl-CoA carboxylase, reaction | acetyl-CoA + ATP + bicarbonate → ADP + H+ + malonyl-CoA + phosphate | cytoplasm | 6.3.4.14 | YALI0E30591g and YALI0C11407g | -
fatty-acyl-CoA synthase (n-C16:0CoA) | acetyl-CoA + 21 H+ + 7 malonyl-CoA + 14 NADPH → 7 CO2 + 7 CoA + 7 H2O + 14 NADP(+) + palmitoyl-CoA | cytoplasm | 2.3.1.86 | YALI0B15059g and YALI0B19382g | 22345606
fatty-acyl-CoA synthase (n-C18:0CoA) | acetyl-CoA + 24 H+ + 8 malonyl-CoA + 16 NADPH → 8 CO2 + 8 CoA + 8 H2O + 16 NADP(+) + stearoyl-CoA | cytoplasm | 2.3.1.86 | YALI0B15059g and YALI0B19382g | 22345606
acyl-CoA oxidase (hexacosanoyl-CoA) | hexacosanoyl-CoA + oxygen → hydrogen peroxide + trans-hexacos-2-enoyl-CoA | peroxisome | 1.3.3.6 | YALI0D24750g | -
fatty acid oxidation (C18:2) | 8 CoA + 8 H2O + 8 NAD + 6 oxygen + octadec-9-ynoyl-CoA → 9 acetyl-CoA + 8 H+ + 6 hydrogen peroxide + 8 NADH | peroxisome | - | YALI0C23859g or YALI0D24750g or YALI0E06567g or YALI0E27654g or YALI0E32835g or (YALI0F10857g and YALI0E18568g and YALI0E15378g and YALI0F22121g) | -
enoyl-ACP reductase (butanoyl-ACP) | H+ + NADPH + trans-but-2-enoyl-ACP → NADP(+) + butanoyl-ACP | mitochondrion | 1.3.1.104 | YALI0C19624g | 11509667
enoyl-ACP reductase (hexanoyl-ACP) | H+ + NADPH + trans-hex-2-enoyl-ACP → NADP(+) + hexanoyl-ACP | mitochondrion | 1.3.1.104 | YALI0C19624g | 11509667
enoyl-ACP reductase (octanoyl-ACP) | H+ + NADPH + trans-oct-2-enoyl-ACP → NADP(+) + octanoyl-ACP | mitochondrion | 1.3.1.104 | YALI0C19624g | 11509667
fatty-acid--CoA ligase (dodecanoate), ER membrane | CoA + ATP + laurate ⇌ lauroyl-CoA + AMP + diphosphate | endoplasmic reticulum membrane | 6.2.1.3 | YALI0D17864g | 22345606
elongase I (3-oxotetradecanoyl-CoA) | lauroyl-CoA + malonyl-CoA + H+ → CO2 + CoA + 3-oxotetradecanoyl-CoA | endoplasmic reticulum membrane | 2.3.1.199 | YALI0B20196g | 22345606
B-ketoacyl-CoA reductase ((S)-3-hydroxytetradecanoyl-CoA) | H+ + 3-oxotetradecanoyl-CoA + NADPH → NADP(+) + (S)-3-hydroxytetradecanoyl-CoA | endoplasmic reticulum membrane | 1.1.1.330 | YALI0A06787g | 22345606
B-hydroxyacyl-CoA dehydratase (trans-tetradec-2-enoyl-CoA) | (S)-3-hydroxytetradecanoyl-CoA ⇌ H2O + trans-tetradec-2-enoyl-CoA | endoplasmic reticulum membrane | 4.2.1.134 | YALI0F11935g | 22345606
trans-2-enoyl-CoA reductase (n-C14:0CoA) | H+ + NADPH + trans-tetradec-2-enoyl-CoA → myristoyl-CoA + NADP(+) | endoplasmic reticulum membrane | 1.3.1.93 | YALI0A04983g | 22345606
elongase I (3-oxopalmitoyl-CoA) | malonyl-CoA + H+ + myristoyl-CoA → CO2 + CoA + 3-oxopalmitoyl-CoA | endoplasmic reticulum membrane | 2.3.1.199 | YALI0B20196g | 22345606
B-ketoacyl-CoA reductase ((S)-3-hydroxypalmitoyl-CoA) | H+ + 3-oxopalmitoyl-CoA + NADPH → NADP(+) + (S)-3-hydroxypalmitoyl-CoA | endoplasmic reticulum membrane | 1.1.1.330 | YALI0A06787g | 22345606
B-hydroxyacyl-CoA dehydratase (trans-hexadec-2-enoyl-CoA) | (S)-3-hydroxypalmitoyl-CoA ⇌ H2O + trans-hexadec-2-enoyl-CoA | endoplasmic reticulum membrane | 4.2.1.134 | YALI0F11935g | 22345606
trans-2-enoyl-CoA reductase (n-C16:0CoA) | H+ + NADPH + trans-hexadec-2-enoyl-CoA → palmitoyl-CoA + NADP(+) | endoplasmic reticulum membrane | 1.3.1.93 | YALI0A04983g | 22345606
elongase II (3-oxooctadecanoyl-CoA) | malonyl-CoA + H+ + palmitoyl-CoA → CO2 + CoA + 3-oxooctadecanoyl-CoA | endoplasmic reticulum membrane | 2.3.1.199 | YALI0B20196g | 22345606
B-ketoacyl-CoA reductase (3-hydroxyoctadecanoyl-CoA) | H+ + 3-oxooctadecanoyl-CoA + NADPH → NADP(+) + 3-hydroxyoctadecanoyl-CoA | endoplasmic reticulum membrane | 1.1.1.330 | YALI0A06787g | 22345606
B-hydroxyacyl-CoA dehydratase (trans-octadec-2-enoyl-CoA) | 3-hydroxyoctadecanoyl-CoA ⇌ H2O + trans-octadec-2-enoyl-CoA | endoplasmic reticulum membrane | 4.2.1.134 | YALI0F11935g | 22345606
trans-2-enoyl-CoA reductase (n-C18:0CoA) | H+ + NADPH + trans-octadec-2-enoyl-CoA → stearoyl-CoA + NADP(+) | endoplasmic reticulum membrane | 1.3.1.93 | YALI0A04983g | 22345606
elongase II or III (3-oxoicosanoyl-CoA) | malonyl-CoA + H+ + stearoyl-CoA → CO2 + CoA + 3-oxoicosanoyl-CoA | endoplasmic reticulum membrane | 2.3.1.199 | YALI0B20196g | 22345606
B-ketoacyl-CoA reductase (3-hydroxyicosanoyl-CoA) | H+ + 3-oxoicosanoyl-CoA + NADPH → NADP(+) + 3-hydroxyicosanoyl-CoA | endoplasmic reticulum membrane | 1.1.1.330 | YALI0A06787g | 22345606
B-hydroxyacyl-CoA dehydratase (trans-icos-2-enoyl-CoA) | 3-hydroxyicosanoyl-CoA ⇌ H2O + trans-icos-2-enoyl-CoA | endoplasmic reticulum membrane | 4.2.1.134 | YALI0F11935g | 22345606
trans-2-enoyl-CoA reductase (n-C20:0CoA) | H+ + NADPH + trans-icos-2-enoyl-CoA → icosanoyl-CoA + NADP(+) | endoplasmic reticulum membrane | 1.3.1.93 | YALI0A04983g | 22345606
elongase II or III (3-oxodocosanoyl-CoA) | malonyl-CoA + H+ + icosanoyl-CoA → CO2 + CoA + 3-oxodocosanoyl-CoA | endoplasmic reticulum membrane | 2.3.1.199 | YALI0B20196g | 22345606
B-ketoacyl-CoA reductase (3-hydroxydocosanoyl-CoA) | H+ + 3-oxodocosanoyl-CoA + NADPH → NADP(+) + 3-hydroxydocosanoyl-CoA | endoplasmic reticulum membrane | 1.1.1.330 | YALI0A06787g | 22345606
B-hydroxyacyl-CoA dehydratase (trans-docos-2-enoyl-CoA) | 3-hydroxydocosanoyl-CoA ⇌ H2O + trans-docos-2-enoyl-CoA | endoplasmic reticulum membrane | 4.2.1.134 | YALI0F11935g | 22345606
trans-2-enoyl-CoA reductase (n-C22:0CoA) | H+ + NADPH + trans-docos-2-enoyl-CoA → docosanoyl-CoA + NADP(+) | endoplasmic reticulum membrane | 1.3.1.93 | YALI0A04983g | 22345606
elongase II or III (3-oxotetracosanoyl-CoA) | malonyl-CoA + H+ + docosanoyl-CoA → CO2 + CoA + 3-oxotetracosanoyl-CoA | endoplasmic reticulum membrane | 2.3.1.199 | YALI0B20196g | 22345606
B-ketoacyl-CoA reductase (3-hydroxytetracosanoyl-CoA) | H+ + 3-oxotetracosanoyl-CoA + NADPH → NADP(+) + 3-hydroxytetracosanoyl-CoA | endoplasmic reticulum membrane | 1.1.1.330 | YALI0A06787g | 22345606
B-hydroxyacyl-CoA dehydratase (trans-tetracos-2-enoyl-CoA) | 3-hydroxytetracosanoyl-CoA ⇌ H2O + trans-tetracos-2-enoyl-CoA | endoplasmic reticulum membrane | 4.2.1.134 | YALI0F11935g | 22345606
trans-2-enoyl-CoA reductase (n-C24:0CoA) | H+ + NADPH + trans-tetracos-2-enoyl-CoA → tetracosanoyl-CoA + NADP(+) | endoplasmic reticulum membrane | 1.3.1.93 | YALI0A04983g | 22345606
elongase III (3-oxohexacosanoyl-CoA) | malonyl-CoA + H+ + tetracosanoyl-CoA → CO2 + CoA + 3-oxohexacosanoyl-CoA | endoplasmic reticulum membrane | 2.3.1.199 | YALI0B20196g | 22345606
B-ketoacyl-CoA reductase ((S)-3-hydroxyhexacosanoyl-CoA) | H+ + 3-oxohexacosanoyl-CoA + NADPH → NADP(+) + (S)-3-hydroxyhexacosanoyl-CoA | endoplasmic reticulum membrane | 1.1.1.330 | YALI0A06787g | 22345606
B-hydroxyacyl-CoA dehydratase (trans-hexacos-2-enoyl-CoA) | (S)-3-hydroxyhexacosanoyl-CoA ⇌ H2O + trans-hexacos-2-enoyl-CoA | endoplasmic reticulum membrane | 4.2.1.134 | YALI0F11935g | 22345606
trans-2-enoyl-CoA reductase (n-C26:0CoA) | H+ + NADPH + trans-hexacos-2-enoyl-CoA → NADP(+) + hexacosanoyl-CoA | endoplasmic reticulum membrane | 1.3.1.93 | YALI0A04983g | 22345606
stearoyl-CoA desaturase (n-C18:0CoA - n-C18:1CoA), ER membrane | H+ + stearoyl-CoA + oxygen + NADH → 2 H2O + NAD + oleoyl-CoA | endoplasmic reticulum membrane | 1.14.19.1 | YALI0C05951g | 22345606
fatty-acid--CoA ligase (octadecenoate), ER membrane | CoA + ATP + oleate ⇌ oleoyl-CoA + AMP + diphosphate | endoplasmic reticulum membrane | 6.2.1.3 | YALI0D17864g | 22345606
fatty-acid--CoA ligase (octadecanoate), ER membrane | CoA + ATP + stearate ⇌ stearoyl-CoA + AMP + diphosphate | endoplasmic reticulum membrane | 6.2.1.3 | YALI0D17864g | 22345606
palmitoyl-CoA desaturase (n-C16:0CoA - n-C16:1CoA), ER membrane | H+ + palmitoyl-CoA + oxygen + NADH → 2 H2O + palmitoleoyl-CoA + NAD | endoplasmic reticulum membrane | 1.14.19.1 | YALI0C05951g | 22345606
fatty-acid--CoA ligase (hexadecenoate), ER membrane | CoA + ATP + palmitoleate ⇌ palmitoleoyl-CoA + AMP + diphosphate | endoplasmic reticulum membrane | 6.2.1.3 | YALI0D17864g | 22345606
fatty-acid--CoA ligase (hexadecanoate), ER membrane | CoA + ATP + palmitate ⇌ palmitoyl-CoA + AMP + diphosphate | endoplasmic reticulum membrane | 6.2.1.3 | YALI0D17864g | 22345606
fatty-acid--CoA ligase (tetradecanoate), ER membrane | CoA + ATP + myristate ⇌ myristoyl-CoA + AMP + diphosphate | endoplasmic reticulum membrane | 6.2.1.3 | YALI0D17864g | 22345606
fatty-acid--CoA ligase (dodecanoate), lipid particle | CoA + ATP + laurate ⇌ diphosphate + AMP + lauroyl-CoA | lipid particle | 6.2.1.3 | YALI0D17864g | 22345606
fatty-acid--CoA ligase (tetradecanoate), lipid particle | CoA + ATP + myristate ⇌ diphosphate + AMP + myristoyl-CoA | lipid particle | 6.2.1.3 | YALI0D17864g | 22345606
fatty-acid--CoA ligase (hexadecanoate), lipid particle | CoA + ATP + palmitate ⇌ diphosphate + AMP + palmitoyl-CoA | lipid particle | 6.2.1.3 | YALI0D17864g | 22345606
fatty-acid--CoA ligase (hexadecenoate), lipid particle | CoA + ATP + palmitoleate ⇌ diphosphate + AMP + palmitoleoyl-CoA | lipid particle | 6.2.1.3 | YALI0D17864g | 22345606
fatty-acid--CoA ligase (octadecanoate), lipid particle | CoA + ATP + stearate ⇌ diphosphate + AMP + stearoyl-CoA | lipid particle | 6.2.1.3 | YALI0D17864g | 22345606
fatty-acid--CoA ligase (octadecenoate), lipid particle | CoA + ATP + oleate ⇌ diphosphate + AMP + oleoyl-CoA | lipid particle | 6.2.1.3 | YALI0D17864g | 22345606
fatty-acid--CoA ligase (arachidate), cell envelope | ATP + CoA + arachidate ⇌ AMP + diphosphate + icosanoyl-CoA | cell envelope | 6.2.1.3 | YALI0D17864g | 22345606
fatty-acid--CoA ligase (behenate), cell envelope | ATP + CoA + behenate ⇌ AMP + diphosphate + docosanoyl-CoA | cell envelope | 6.2.1.3 | YALI0D17864g | 22345606
fatty-acid--CoA ligase (lignoceric acid), cell envelope | ATP + CoA + lignoceric acid ⇌ AMP + diphosphate + tetracosanoyl-CoA | cell envelope | 6.2.1.3 | YALI0D17864g | 22345606
fatty-acid--CoA ligase (cerotic acid), cell envelope | ATP + CoA + cerotic acid ⇌ AMP + diphosphate + hexacosanoyl-CoA | cell envelope | 6.2.1.3 | YALI0D17864g | 22345606
acyl-CoA oxidase (palmitoleoyl-CoA) | oxygen + palmitoleoyl-CoA → hydrogen peroxide + trans-2,cis-9-hexadecadienoyl-CoA | peroxisome | 1.3.3.6 | YALI0E32835g or YALI0E06567g or YALI0D24750g or YALI0C23859g or YALI0E27654g or YALI0F10857g | 12697341
acyl-CoA oxidase (oleoyl-CoA) | oleoyl-CoA + oxygen → hydrogen peroxide + trans-2,cis-9-octadecadienoyl-CoA | peroxisome | 1.3.3.6 | YALI0E32835g or YALI0E06567g or YALI0D24750g or YALI0C23859g or YALI0E27654g or YALI0F10857g | 12697341
acetyl-CoA C-acyltransferase (acetyl-CoA) | CoA + acetoacetyl-CoA → 2 acetyl-CoA | peroxisome | 2.3.1.16 | YALI0E18568g | 12697341
acetyl-CoA C-acyltransferase (butanoyl-CoA) | CoA + 3-oxohexanoyl-CoA → acetyl-CoA + butanoyl-CoA | peroxisome | 2.3.1.16 | YALI0E18568g | 12697341
acyl-CoA oxidase (butanoyl-CoA) | oxygen + butanoyl-CoA → hydrogen peroxide + trans-but-2-enoyl-CoA | peroxisome | 1.3.3.6 | YALI0D24750g or YALI0D27654g or YALI0C23859g | 12697341
acetyl-CoA C-acyltransferase (hexanoyl-CoA) | CoA + 3-oxooctanoyl-CoA → acetyl-CoA + hexanoyl-CoA | peroxisome | 2.3.1.16 | YALI0E18568g | 12697341
acyl-CoA oxidase (hexanoyl-CoA) | oxygen + hexanoyl-CoA → hydrogen peroxide + trans-hex-2-enoyl-CoA | peroxisome | 1.3.3.6 | YALI0D24750g or YALI0D27654g or YALI0C23859g | 12697341
acetyl-CoA C-acyltransferase (stearoyl-CoA) | CoA + 3-oxoicosanoyl-CoA → acetyl-CoA + stearoyl-CoA | peroxisome | 2.3.1.16 | YALI0E18568g | 12697341
acyl-CoA oxidase (octadecanoyl-CoA) | oxygen + stearoyl-CoA → hydrogen peroxide + trans-octadec-2-enoyl-CoA | peroxisome | 1.3.3.6 | YALI0D24750g | -
acetyl-CoA C-acyltransferase (icosanoyl-CoA) | CoA + 3-oxodocosanoyl-CoA → acetyl-CoA + icosanoyl-CoA | peroxisome | 2.3.1.16 | YALI0E18568g | 12697341
acyl-CoA oxidase (icosanoyl-CoA) | oxygen + icosanoyl-CoA → hydrogen peroxide + trans-icos-2-enoyl-CoA | peroxisome | 1.3.3.6 | YALI0E32835g or YALI0E06567g or YALI0D24750g or YALI0C23859g or YALI0E27654g or YALI0F10857g | 12697341
acetyl-CoA C-acyltransferase (docosanoyl-CoA) | CoA + 3-oxotetracosanoyl-CoA → acetyl-CoA + docosanoyl-CoA | peroxisome | 2.3.1.16 | YALI0E18568g | 12697341
acyl-CoA oxidase (docosanoyl-CoA) | oxygen + docosanoyl-CoA → hydrogen peroxide + trans-docos-2-enoyl-CoA | peroxisome | 1.3.3.6 | YALI0E32835g or YALI0E06567g or YALI0D24750g or YALI0C23859g or YALI0E27654g or YALI0F10857g | 12697341
acetyl-CoA C-acyltransferase (cis-tetradec-7-enoyl-CoA) | CoA + 3-oxo-cis-hexadec-9-enoyl-CoA → acetyl-CoA + cis-tetradec-7-enoyl-CoA | peroxisome | 2.3.1.16 | YALI0E18568g | 12697341
acyl-CoA oxidase (cis-tetradec-7-enoyl-CoA) | oxygen + cis-tetradec-7-enoyl-CoA → hydrogen peroxide + trans-2,cis-7-tetradecadienoyl-CoA | peroxisome | 1.3.3.6 | YALI0E32835g or YALI0E06567g or YALI0D24750g or YALI0C23859g or YALI0E27654g or YALI0F10857g | 12697341
acetyl-CoA C-acyltransferase (cis-dodec-5-enoyl-CoA) | CoA + 3-oxo-cis-tetradec-7-enoyl-CoA → acetyl-CoA + cis-dodec-5-enoyl-CoA | peroxisome | 2.3.1.16 | YALI0E18568g | 12697341
acyl-CoA oxidase (cis-dodec-5-enoyl-CoA) | oxygen + cis-dodec-5-enoyl-CoA → hydrogen peroxide + trans-2,cis-5-dodecadienoyl-CoA | peroxisome | 1.3.3.6 | YALI0E32835g or YALI0E06567g or YALI0D24750g or YALI0C23859g or YALI0E27654g or YALI0F10857g | 12697341
acetyl-CoA C-acyltransferase (cis-dec-3-enoyl-CoA) | CoA + 3-oxo-cis-dodec-5-enoyl-CoA → acetyl-CoA + cis-dec-3-enoyl-CoA | peroxisome | 2.3.1.16 | YALI0E18568g | 12697341
acetyl-CoA C-acyltransferase (cis-hexadec-7-enoyl-CoA) | CoA + 3-oxo-cis-octadec-9-enoyl-CoA → acetyl-CoA + cis-hexadec-7-enoyl-CoA | peroxisome | 2.3.1.16 | YALI0E18568g | 12697341
acyl-CoA oxidase (cis-hexadec-7-enoyl-CoA) | oxygen + cis-hexadec-7-enoyl-CoA → hydrogen peroxide + trans-2,cis-7-hexadecadienoyl-CoA | peroxisome | 1.3.3.6 | YALI0E32835g or YALI0E06567g or YALI0D24750g or YALI0C23859g or YALI0E27654g or YALI0F10857g | 12697341
acetyl-CoA C-acyltransferase (cis-tetradec-5-enoyl-CoA) | CoA + 3-oxo-cis-hexadec-7-enoyl-CoA → acetyl-CoA + cis-tetradec-5-enoyl-CoA | peroxisome | 2.3.1.16 | YALI0E18568g | 12697341
acyl-CoA oxidase (cis-tetradec-5-enoyl-CoA) | oxygen + cis-tetradec-5-enoyl-CoA → hydrogen peroxide + trans-2,cis-5-tetradecadienoyl-CoA | peroxisome | 1.3.3.6 | YALI0E32835g or YALI0E06567g or YALI0D24750g or YALI0C23859g or YALI0E27654g or YALI0F10857g | 12697341
acetyl-CoA C-acyltransferase (cis-dodec-3-enoyl-CoA) | CoA + 3-oxo-cis-tetradec-5-enoyl-CoA → acetyl-CoA + cis-dodec-3-enoyl-CoA | peroxisome | 2.3.1.16 | YALI0E18568g | 12697341
fatty-acid--CoA ligase (butyrate) | ATP + CoA + butyrate → AMP + butanoyl-CoA + diphosphate | peroxisome | 6.2.1.3 | YALI0E16016g | -
peroxisomal acyl-CoA thioesterase (18:2) | H2O + linoleoyl-CoA → CoA + H+ + linoleate | peroxisome | 3.1.2.2 | YALI0F14729g | -

Genes: YALI0E18568g, YALI0B08536g, YALI0E11099g, YALI0C11407g, YALI0E30591g, YALI0D24750g, YALI0C23859g, YALI0E06567g, YALI0E27654g, YALI0E32835g, YALI0F10857g, YALI0E15378g, YALI0F22121g, YALI0E16016g, YALI0F30679g, YALI0A19096g, YALI0C19624g, YALI0D14850g, YALI0D24629g, YALI0F29975g, YALI0E18590g, YALI0B15059g, YALI0B19382g, YALI0C19965g, YALI0D05929g, YALI0B20196g, YALI0A06787g, YALI0F11935g, YALI0A04983g, YALI0C05951g, YALI0D17864g, YALI0D27654g, YALI0F14729g